Model Exported from COBRA Toolbox (pkocabas80/iPichia2): Porphyrin and Chlorophyll Metabolism
Organism: Komagataella phaffii GS115
15 reactions and 9 genes.

reaction | equation | compartment | EC | gene rule | PMID
UPPDC2: uroporphyrinogen decarboxylase (uroporphyrinogen I) | 4 h+ + uroporphyrinogen i -> 4 CO2 + coproporphyrinogen i | cytosol | 4.1.1.37 | PAS_chr3_0954 | -
ALASm: 5-aminolevulinate synthase | h+ + succinyl-coa + glycine -> CO2 + Coenzyme A + 5-aminolevulinate | mitochondrion | 2.3.1.37 | PAS_chr2-1_0716 | -
PPBNGS: porphobilinogen synthase | 2 5-aminolevulinate -> 2 H2O + h+ + porphobilinogen | cytosol | 4.2.1.24 | PAS_chr4_0418 | -
HMBS: hydroxymethylbilane synthase | H2O + 4 porphobilinogen -> 4 ammonium + hydroxymethylbilane | cytosol | 2.5.1.61, 4.3.1.8 | PAS_chr1-4_0303 | -
UPP3S: uroporphyrinogen-III synthase | hydroxymethylbilane -> H2O + uroporphyrinogen iii | cytosol | 4.2.1.75 | PAS_chr2-1_0533 | -
UPP3MT: uroporphyrinogen methyltransferase | 2 s-adenosyl-l-methionine + uroporphyrinogen iii -> h+ + 2 s-adenosyl-l-homocysteine + dihydrosirohydrochlorin | cytosol | 2.1.1.107 | PAS_chr1-3_0078 | -
SHCHD: sirohydrochlorin dehydrogenase | nad+ + dihydrosirohydrochlorin -> h+ + Nicotinamide adenine dinucleotide - reduced + sirohydrochlorin | cytosol | - | PAS_chr1-4_0222 | -
SHCHF: sirohydrochlorin ferrochetalase | fe2+ + sirohydrochlorin -> 2 h+ + siroheme | cytosol | 4.99.1.4 | - | -
UPPDC1: uroporphyrinogen decarboxylase (uroporphyrinogen III) | 4 h+ + uroporphyrinogen iii -> 4 CO2 + coproporphyrinogen iii | cytosol | 4.1.1.37 | PAS_chr3_0954 | -
CPPPGO: coproporphyrinogen oxidase (O2 required) | 2 h+ + oxygen + coproporphyrinogen iii -> 2 H2O + 2 CO2 + protoporphyrinogen ix | cytosol | 1.3.3.3 | PAS_chr3_0943 | -
PPPGOm: protoporphyrinogen oxidase, mitochondrial | 3 oxygen + 2 protoporphyrinogen ix -> 6 H2O + 2 protoporphyrin | mitochondrion | 1.3.3.4 | - | -
FCLTm: Ferrochelatase, mitochondrial | fe2+ + protoporphyrin -> 2 h+ + protoheme | mitochondrion | 4.99.1.1 | PAS_chr3_0264 | -
HEMEOSm: Heme O synthase, mitochondrial | H2O + protoheme + farnesyl diphosphate -> diphosphate + heme o | mitochondrion | 2.5.1.- | - | -
HEMEOMOm: Heme O monooxygenase, mitochondrial | oxygen + Nicotinamide adenine dinucleotide - reduced + heme o -> H2O + h+ + nad+ + heme a | mitochondrion | - | - | -
FICYTCS: Cytochrome c apocytochrome-c-lyase | protoheme -> ferricytochrome c | mitochondrion | - | - | -